Pathway: C5-Branched dibasic acid metabolism - Corynebacterium glutamicum B253
KEGG pathway cgx00660
Organism: Corynebacterium glutamicum B253 (Prokaryotes > Bacteria > Actinomycetota > Corynebacterium)
Genes are placed on KEGG's reference pathway by orthology. The organism may not use every step.
Class: Metabolism > Carbohydrate metabolism

Isoleucine biosynthesis, pyruvate => 2-oxobutanoate (module M00535, partly present):
(1) Pyruvate => (R)-2-Methylmalate. Reaction R07399. No gene is listed for this step.
(2) (R)-2-Methylmalate <=> 2-Methylmaleate. (R)-2-Methylmalate <=> 2-Methylmaleate + H2O (R03896, EC 4.2.1.35). Catalysed by 3-isopropylmalate/(R)-2-methylmalate dehydratase large subunit: SB89_06800; 3-isopropylmalate/(R)-2-methylmalate dehydratase small subunit: SB89_06805.
(3) 2-Methylmaleate <=> D-erythro-3-Methylmalate. 2-Methylmaleate + H2O <=> D-erythro-3-Methylmalate (R03898, EC 4.2.1.35). Catalysed by 3-isopropylmalate/(R)-2-methylmalate dehydratase large subunit: SB89_06800; 3-isopropylmalate/(R)-2-methylmalate dehydratase small subunit: SB89_06805.
(4) D-erythro-3-Methylmalate <=> 2-Oxobutanoate. 2-Oxobutanoate + CO2 + NADH + H+ <=> D-erythro-3-Methylmalate + NAD+ (R00994, EC 1.1.1.85). Catalysed by 3-isopropylmalate dehydrogenase: SB89_06660.

Further reactions:
  Pyruvate => (S)-2-Acetolactate. (S)-2-Acetolactate + CO2 <=> 2 Pyruvate (R00226, EC 2.2.1.6). Catalysed by acetolactate synthase I/II/III large subunit: SB89_06585; acetolactate synthase I/III small subunit: SB89_06590.
  Itaconate <=> Itaconyl-CoA. ATP + Itaconate + CoA <=> ADP + Orthophosphate + Itaconyl-CoA (R02404, EC 6.2.1.5). Catalysed by succinyl-CoA synthetase alpha subunit: SB89_12045; succinyl-CoA synthetase beta subunit: SB89_12050.
